One subsystem of blankName (saracardoso/Metabolic_Models), a genome-scale metabolic model of Homo sapiens: 55 reactions and 11 genes.

- AMP + lauroyl-CoA + PPi → ATP + CoA + lauric acid in the endoplasmic reticulum. MAR02942 (EC 6.2.1.3), encoded by ACSL4 or ACSBG1 or ACSL3 or ACSBG2 or SLC27A2 or ACSL1 or ACSL6 or ACSL5 or MEIKIN. Closed in the default model.
- AMP + PPi + tridecanoyl-CoA → ATP + CoA + tridecylic acid in the endoplasmic reticulum. MAR02943 (EC 6.2.1.3), encoded by ACSL4 or ACSBG1 or ACSL3 or ACSBG2 or SLC27A2 or ACSL1 or ACSL6 or ACSL5 or MEIKIN. Closed in the default model.
- AMP + myristoyl-CoA + PPi → ATP + CoA + myristic acid in the endoplasmic reticulum. MAR02944 (EC 6.2.1.3), encoded by ACSL4 or ACSBG1 or ACSL3 or ACSBG2 or SLC27A2 or ACSL1 or ACSL6 or ACSL5 or MEIKIN. Closed in the default model.
- 5-tetradecenoyl-CoA + AMP + PPi → ATP + CoA + physeteric acid in the endoplasmic reticulum. MAR02945 (EC 6.2.1.3), encoded by ACSL4 or ACSBG1 or ACSL3 or ACSBG2 or SLC27A2 or ACSL1 or ACSL6 or ACSL5 or MEIKIN. Closed in the default model.
- (9E)-tetradecenoic acid + ATP + CoA → (9E)-tetradecenoyl-CoA + AMP + PPi in the endoplasmic reticulum. MAR02946 (EC 6.2.1.3), encoded by ACSL4 or ACSBG1 or ACSL3 or ACSBG2 or SLC27A2 or ACSL1 or ACSL6 or ACSL5 or MEIKIN. Closed in the default model.
- (7Z)-tetradecenoic acid + ATP + CoA → (7Z)-tetradecenoyl-CoA + AMP + PPi in the endoplasmic reticulum. MAR02947 (EC 6.2.1.3), encoded by ACSL4 or ACSBG1 or ACSL3 or ACSBG2 or SLC27A2 or ACSL1 or ACSL6 or ACSL5 or MEIKIN. Closed in the default model.
- AMP + pentadecanoyl-CoA + PPi → ATP + CoA + pentadecylic acid in the endoplasmic reticulum. MAR02948 (EC 6.2.1.3), encoded by ACSL4 or ACSBG1 or ACSL3 or ACSBG2 or SLC27A2 or ACSL1 or ACSL6 or ACSL5 or MEIKIN. Closed in the default model.
- AMP + palmitoyl-CoA + PPi ⇌ ATP + CoA + palmitate in the endoplasmic reticulum. MAR02949 (EC 6.2.1.3), encoded by ACSL4 or ACSBG1 or ACSL3 or ACSBG2 or SLC27A2 or ACSL1 or ACSL6 or ACSL5 or MEIKIN. PMID 8584017, 10548543, 17379924, 17681178, 10548543.
- 7-hexadecenoyl-CoA + AMP + PPi → 7-palmitoleic acid + ATP + CoA in the endoplasmic reticulum. MAR02951 (EC 6.2.1.3), encoded by ACSL4 or ACSBG1 or ACSL3 or ACSBG2 or SLC27A2 or ACSL1 or ACSL6 or ACSL5 or MEIKIN. Closed in the default model.
- AMP + palmitoleoyl-CoA + PPi → ATP + CoA + palmitolate in the endoplasmic reticulum. MAR02952 (EC 6.2.1.3), encoded by ACSL4 or ACSBG1 or ACSL3 or ACSBG2 or SLC27A2 or ACSL1 or ACSL6 or ACSL5 or MEIKIN. PMID 8584017, 9784915, 10479480. Closed in the default model.
- AMP + heptadecanoyl-CoA + PPi → ATP + CoA + margaric acid in the endoplasmic reticulum. MAR02954 (EC 6.2.1.3), encoded by ACSL4 or ACSBG1 or ACSL3 or ACSBG2 or SLC27A2 or ACSL1 or ACSL6 or ACSL5 or MEIKIN. Closed in the default model.
- (10Z)-heptadecenoic acid + ATP + CoA → (10Z)-heptadecenoyl-CoA + AMP + PPi in the endoplasmic reticulum. MAR02955 (EC 6.2.1.3), encoded by ACSL4 or ACSBG1 or ACSL3 or ACSBG2 or SLC27A2 or ACSL1 or ACSL6 or ACSL5 or MEIKIN. Closed in the default model.
- 9-heptadecenoyl-CoA + AMP + PPi → 9-heptadecylenic acid + ATP + CoA in the endoplasmic reticulum. MAR02956 (EC 6.2.1.3), encoded by ACSL4 or ACSBG1 or ACSL3 or ACSBG2 or SLC27A2 or ACSL1 or ACSL6 or ACSL5 or MEIKIN. Closed in the default model.
- AMP + PPi + stearoyl-CoA → ATP + CoA + stearate in the endoplasmic reticulum. MAR02957 (EC 6.2.1.3), encoded by ACSL4 or ACSBG1 or ACOT2 or ACSL3 or ACSBG2 or SLC27A2 or ACSL1 or ACSL6 or ACOT4 or ACSL5 or MEIKIN. PMID 8584017. Closed in the default model.
- ATP + CoA + oleate → AMP + oleoyl-CoA + PPi in the endoplasmic reticulum. MAR02959 (EC 6.2.1.3), encoded by ACSL4 or ACSBG1 or ACSL3 or ACSBG2 or SLC27A2 or ACSL1 or ACSL6 or ACSL5 or MEIKIN. PMID 8584017. Closed in the default model.
- (9E)-octadecenoyl-CoA + AMP + PPi → ATP + CoA + elaidate in the endoplasmic reticulum. MAR02961 (EC 6.2.1.3), encoded by ACSL4 or ACSBG1 or ACSL3 or ACSBG2 or SLC27A2 or ACSL1 or ACSL6 or ACSL5 or MEIKIN. Closed in the default model.
- (13Z)-octadecenoic acid + ATP + CoA → (13Z)-octadecenoyl-CoA + AMP + PPi in the endoplasmic reticulum. MAR02962 (EC 6.2.1.3), encoded by ACSL4 or ACSBG1 or ACSL3 or ACSBG2 or SLC27A2 or ACSL1 or ACSL6 or ACSL5 or MEIKIN. Closed in the default model.
- AMP + cis-vaccenoyl-CoA + PPi → ATP + cis-vaccenic acid + CoA in the endoplasmic reticulum. MAR02963 (EC 6.2.1.3), encoded by ACSL4 or ACSBG1 or ACSL3 or ACSBG2 or SLC27A2 or ACSL1 or ACSL6 or ACSL5 or MEIKIN. Closed in the default model.
- (6Z,9Z)-octadecadienoic acid + ATP + CoA → (6Z,9Z)-octadecadienoyl-CoA + AMP + PPi in the endoplasmic reticulum. MAR02964 (EC 6.2.1.3), encoded by ACSL4 or ACSBG1 or ACSL3 or ACSBG2 or SLC27A2 or ACSL1 or ACSL6 or ACSL5 or MEIKIN. Closed in the default model.
- AMP + nonadecanoyl-CoA + PPi → ATP + CoA + nonadecylic acid in the endoplasmic reticulum. MAR02965 (EC 6.2.1.3), encoded by ACSL4 or ACSBG1 or ACSL3 or ACSBG2 or SLC27A2 or ACSL1 or ACSL6 or ACSL5 or MEIKIN. Closed in the default model.
- AMP + eicosanoyl-CoA + PPi → ATP + CoA + eicosanoate in the endoplasmic reticulum. MAR02966 (EC 6.2.1.3), encoded by ACSL4 or ACSBG1 or ACSL3 or ACSBG2 or SLC27A2 or ACSL1 or ACSL6 or ACSL5 or MEIKIN. Closed in the default model.
- (11Z)-eicosenoyl-CoA + AMP + PPi → ATP + cis-gondoic acid + CoA in the endoplasmic reticulum. MAR02967 (EC 6.2.1.3), encoded by ACSL4 or ACSBG1 or ACSL3 or ACSBG2 or SLC27A2 or ACSL1 or ACSL6 or ACSL5 or MEIKIN. Closed in the default model.
- (13Z)-eicosenoic acid + ATP + CoA → (13Z)-eicosenoyl-CoA + AMP + PPi in the endoplasmic reticulum. MAR02968 (EC 6.2.1.3), encoded by ACSL4 or ACSBG1 or ACSL3 or ACSBG2 or SLC27A2 or ACSL1 or ACSL6 or ACSL5 or MEIKIN. Closed in the default model.
- 9-eicosenoic acid + ATP + CoA → 9-eicosenoyl-CoA + AMP + PPi in the endoplasmic reticulum. MAR02969 (EC 6.2.1.3), encoded by ACSL4 or ACSBG1 or ACSL3 or ACSBG2 or SLC27A2 or ACSL1 or ACSL6 or ACSL5 or MEIKIN. Closed in the default model.
- (8Z,11Z)-eicosadienoyl-CoA + AMP + PPi → 8,11-eicosadienoic acid + ATP + CoA in the endoplasmic reticulum. MAR02970 (EC 6.2.1.3), encoded by ACSL4 or ACSBG1 or ACSL3 or ACSBG2 or SLC27A2 or ACSL1 or ACSL6 or ACSL5 or MEIKIN. Closed in the default model.
- (5Z,8Z,11Z)-eicosatrienoyl-CoA + AMP + PPi → ATP + CoA + mead acid in the endoplasmic reticulum. MAR02971 (EC 6.2.1.3), encoded by ACSL4 or ACSBG1 or ACSL3 or ACSBG2 or SLC27A2 or ACSL1 or ACSL6 or ACSL5 or MEIKIN. Closed in the default model.
- AMP + heneicosanoyl-CoA + PPi → ATP + CoA + henicosanoic acid in the endoplasmic reticulum. MAR02972 (EC 6.2.1.3), encoded by ACSL4 or ACSBG1 or ACSL3 or ACSBG2 or SLC27A2 or ACSL1 or ACSL6 or ACSL5 or MEIKIN. Closed in the default model.
- AMP + docosanoyl-CoA + PPi → ATP + behenic acid + CoA in the endoplasmic reticulum. MAR02973 (EC 6.2.1.3), encoded by ACSL4 or ACSBG1 or ACSL3 or ACSBG2 or SLC27A2 or ACSL1 or ACSL6 or ACSL5 or MEIKIN. Closed in the default model.
- (13Z)-docosenoyl-CoA + AMP + PPi → ATP + cis-erucic acid + CoA in the endoplasmic reticulum. MAR02974 (EC 6.2.1.3), encoded by ACSL4 or ACSBG1 or ACSL3 or ACSBG2 or SLC27A2 or ACSL1 or ACSL6 or ACSL5 or MEIKIN. Closed in the default model.
- (11Z)-docosenoyl-CoA + AMP + PPi → ATP + cis-cetoleic acid + CoA in the endoplasmic reticulum. MAR02975 (EC 6.2.1.3), encoded by ACSL4 or ACSBG1 or ACSL3 or ACSBG2 or SLC27A2 or ACSL1 or ACSL6 or ACSL5 or MEIKIN. Closed in the default model.
- AMP + PPi + tricosanoyl-CoA → ATP + CoA + tricosanoic acid in the endoplasmic reticulum. MAR02976 (EC 6.2.1.3), encoded by ACSL4 or ACSBG1 or ACSL3 or ACSBG2 or SLC27A2 or ACSL1 or ACSL6 or ACSL5 or MEIKIN. Closed in the default model.
- AMP + PPi + tetracosanoyl-CoA → ATP + CoA + lignocerate in the endoplasmic reticulum. MAR02977 (EC 6.2.1.3), encoded by ACSL4 or ACSBG1 or ACSL3 or ACSBG2 or SLC27A2 or ACSL1 or ACSL6 or ACSL5 or MEIKIN. Closed in the default model.
- (15Z)-tetracosenoyl-CoA + AMP + PPi → ATP + CoA + nervonic acid in the endoplasmic reticulum. MAR02978 (EC 6.2.1.3), encoded by ACSL4 or ACSBG1 or ACSL3 or ACSBG2 or SLC27A2 or ACSL1 or ACSL6 or ACSL5 or MEIKIN. Closed in the default model.
- AMP + hexacosanoyl-CoA + PPi → ATP + cerotic acid + CoA in the endoplasmic reticulum. MAR02979 (EC 6.2.1.3), encoded by ACSL4 or ACSBG1 or ACSL3 or ACSBG2 or SLC27A2 or ACSL1 or ACSL6 or ACSL5 or MEIKIN. Closed in the default model.
- AMP + hexacosenoyl-CoA + PPi → ATP + CoA + ximenic acid in the endoplasmic reticulum. MAR02980 (EC 6.2.1.3), encoded by ACSL4 or ACSBG1 or ACSL3 or ACSBG2 or SLC27A2 or ACSL1 or ACSL6 or ACSL5 or MEIKIN. Closed in the default model.
- AMP + linolenoyl-CoA + PPi → ATP + CoA + linolenate in the endoplasmic reticulum. MAR02981 (EC 6.2.1.3), encoded by ACSL4 or ACSBG1 or ACSL3 or ACSBG2 or SLC27A2 or ACSL1 or ACSL6 or ACSL5 or MEIKIN. Closed in the default model.
- (6Z,9Z,12Z,15Z)-octadecatetraenoyl-CoA + AMP + PPi → ATP + CoA + stearidonic acid in the endoplasmic reticulum. MAR02982 (EC 6.2.1.3), encoded by ACSL4 or ACSBG1 or ACSL3 or ACSBG2 or SLC27A2 or ACSL1 or ACSL6 or ACSL5 or MEIKIN. Closed in the default model.
- (8Z,11Z,14Z,17Z)-eicosatetraenoyl-CoA + AMP + PPi → ATP + CoA + omega-3-arachidonic acid in the endoplasmic reticulum. MAR02983 (EC 6.2.1.3), encoded by ACSL4 or ACSBG1 or ACSL3 or ACSBG2 or SLC27A2 or ACSL1 or ACSL6 or ACSL5 or MEIKIN. Closed in the default model.
- (5Z,8Z,11Z,14Z,17Z)-eicosapentaenoyl-CoA + AMP + PPi ⇌ ATP + CoA + EPA in the endoplasmic reticulum. MAR02984 (EC 6.2.1.3), encoded by ACSL4 or ACSBG1 or ACSL3 or ACSBG2 or SLC27A2 or ACSL1 or ACSL6 or ACSL5 or MEIKIN. PMID 10479480, 9784915, 10479480, 9784915.
- (7Z,10Z,13Z,16Z,19Z)-docosapentaenoyl-CoA + AMP + PPi → ATP + CoA + DPA in the endoplasmic reticulum. MAR02985 (EC 6.2.1.3), encoded by ACSL4 or ACSBG1 or ACSL3 or ACSBG2 or SLC27A2 or ACSL1 or ACSL6 or ACSL5 or MEIKIN. Closed in the default model.
- (9Z,12Z,15Z,18Z,21Z)-TPA + ATP + CoA → (9Z,12Z,15Z,18Z,21Z)-tetracosapentaenoyl-CoA + AMP + PPi in the endoplasmic reticulum. MAR02986 (EC 6.2.1.3), encoded by ACSL4 or ACSBG1 or ACSL3 or ACSBG2 or SLC27A2 or ACSL1 or ACSL6 or ACSL5 or MEIKIN. Closed in the default model.
- (6Z,9Z,12Z,15Z,18Z,21Z)-THA + ATP + CoA → (6Z,9Z,12Z,15Z,18Z,21Z)-tetracosahexaenoyl-CoA + AMP + PPi in the endoplasmic reticulum. MAR02987 (EC 6.2.1.3), encoded by ACSL4 or ACSBG1 or ACSL3 or ACSBG2 or SLC27A2 or ACSL1 or ACSL6 or ACSL5 or MEIKIN. PMID 9784915, 9784915. Closed in the default model.
- (4Z,7Z,10Z,13Z,16Z,19Z)-docosahexaenoyl-CoA + AMP + PPi → ATP + CoA + DHA in the endoplasmic reticulum. MAR02988 (EC 6.2.1.3), encoded by ACSL4 or ACSBG1 or ACSL3 or ACSBG2 or SLC27A2 or ACSL1 or ACSL6 or ACSL5 or MEIKIN. Closed in the default model.
- (11Z,14Z,17Z)-eicosatrienoic acid + ATP + CoA → (11Z,14Z,17Z)-eicosatrienoyl-CoA + AMP + PPi in the endoplasmic reticulum. MAR02989 (EC 6.2.1.3), encoded by ACSL4 or ACSBG1 or ACSL3 or ACSBG2 or SLC27A2 or ACSL1 or ACSL6 or ACSL5 or MEIKIN. Closed in the default model.
- 13,16,19-docosatrienoic acid + ATP + CoA → 13,16,19-docosatrienoyl-CoA + AMP + PPi in the endoplasmic reticulum. MAR02990 (EC 6.2.1.3), encoded by ACSL4 or ACSBG1 or ACSL3 or ACSBG2 or SLC27A2 or ACSL1 or ACSL6 or ACSL5 or MEIKIN. Closed in the default model.
- AMP + linoleoyl-CoA + PPi ⇌ ATP + CoA + linoleate in the endoplasmic reticulum. MAR02991 (EC 6.2.1.3), encoded by ACSL4 or ACSBG1 or ACSL3 or ACSBG2 or SLC27A2 or ACSL1 or ACSL6 or ACSL5 or MEIKIN. PMID 8584017.
- AMP + gamma-linolenoyl-CoA + PPi → ATP + CoA + gamma-linolenate in the endoplasmic reticulum. MAR02992 (EC 6.2.1.3), encoded by ACSL4 or ACSBG1 or ACSL3 or ACSBG2 or SLC27A2 or ACSL1 or ACSL6 or ACSL5 or MEIKIN. PMID 8584017. Closed in the default model.
- AMP + dihomo-gamma-linolenoyl-CoA + PPi ⇌ ATP + CoA + dihomo-gamma-linolenate in the endoplasmic reticulum. MAR02994 (EC 6.2.1.3), encoded by ACSL4 or ACSBG1 or ACSL3 or ACSBG2 or SLC27A2 or ACSL1 or ACSL6 or ACSL5 or MEIKIN.
- AMP + arachidonyl-CoA + PPi ⇌ arachidonate + ATP + CoA in the endoplasmic reticulum. MAR02996 (EC 6.2.1.3), encoded by ACSL4 or ACSBG1 or ACSL3 or ACSBG2 or SLC27A2 or ACSL1 or ACSL6 or ACSL5 or MEIKIN. PMID 8584017, 12525535, 11889465.
- (7Z,10Z,13Z,16Z)-docosatetraenoyl-CoA + AMP + PPi → adrenic acid + ATP + CoA in the endoplasmic reticulum. MAR02998 (EC 6.2.1.3), encoded by ACSL4 or ACSBG1 or ACSL3 or ACSBG2 or SLC27A2 or ACSL1 or ACSL6 or ACSL5 or MEIKIN. Closed in the default model.
- (9Z,12Z,15Z,18Z)-TTA + ATP + CoA → (9Z,12Z,15Z,18Z)-tetracosatetraenoyl-CoA + AMP + PPi in the endoplasmic reticulum. MAR02999 (EC 6.2.1.3), encoded by ACSL4 or ACSBG1 or ACSL3 or ACSBG2 or SLC27A2 or ACSL1 or ACSL6 or ACSL5 or MEIKIN. Closed in the default model.
- (6Z,9Z,12Z,15Z,18Z)-TPA + ATP + CoA → (6Z,9Z,12Z,15Z,18Z)-tetracosapentaenoyl-CoA + AMP + PPi in the endoplasmic reticulum. MAR03000 (EC 6.2.1.3), encoded by ACSL4 or ACSBG1 or ACSL3 or ACSBG2 or SLC27A2 or ACSL1 or ACSL6 or ACSL5 or MEIKIN. PMID 10479480, 9784915, 10479480, 9784915. Closed in the default model.
- (4Z,7Z,10Z,13Z,16Z)-DPA + ATP + CoA → (4Z,7Z,10Z,13Z,16Z)-docosapentaenoyl-CoA + AMP + PPi in the endoplasmic reticulum. MAR03001 (EC 6.2.1.3), encoded by ACSL4 or ACSBG1 or ACSL3 or ACSBG2 or SLC27A2 or ACSL1 or ACSL6 or ACSL5 or MEIKIN. Closed in the default model.
- (11Z,14Z)-eicosadienoic acid + ATP + CoA → (11Z,14Z)-eicosadienoyl-CoA + AMP + PPi in the endoplasmic reticulum. MAR03002 (EC 6.2.1.3), encoded by ACSL4 or ACSBG1 or ACSL3 or ACSBG2 or SLC27A2 or ACSL1 or ACSL6 or ACSL5 or MEIKIN. Closed in the default model.
- (13Z,16Z)-docosadienoic acid + ATP + CoA → (13Z,16Z)-docosadienoyl-CoA + AMP + PPi in the endoplasmic reticulum. MAR03003 (EC 6.2.1.3), encoded by ACSL4 or ACSBG1 or ACSL3 or ACSBG2 or SLC27A2 or ACSL1 or ACSL6 or ACSL5 or MEIKIN. Closed in the default model.

Genes: ACSL4, ACSBG1, ACSL3, ACSBG2, SLC27A2, ACSL1, ACSL6, ACSL5, MEIKIN, ACOT2, ACOT4

Subsystem: Fatty acid activation (endoplasmic reticular)